Transport in an organism or community that the file does not name (part 69 of 111)
Subsystem of modelKMX_COL (edkerk/pcSecYeastSpecies), a genome-scale metabolic model of an organism or community that the file does not name. It holds 21465 reactions and 269 genes.
The model file names no subsystems; reactions are grouped by the subsystem or pathway that their identifiers have in BiGG, VMH, KEGG or MetaCyc, so a group may be only a fragment of its pathway.

11969. r_1448_3_fwd_complex_formation
   KLMA_60041_folding [cell envelope] => r 1448 3 fwd complex [cytoplasm]

11970. r_1448_3_rvs_complex_formation
   KLMA_60041_folding [cell envelope] => r 1448 3 rvs complex [cytoplasm]

11971. r_1449_4_fwd_complex_formation
   KLMA_60041_folding [cell envelope] => r 1449 4 fwd complex [cytoplasm]

11972. r_1449_4_rvs_complex_formation
   KLMA_60041_folding [cell envelope] => r 1449 4 rvs complex [cytoplasm]

11973. r_1452_11_fwd_complex_formation
   KLMA_60041_folding [cell envelope] => r 1452 11 fwd complex [cytoplasm]

11974. r_1452_11_rvs_complex_formation
   KLMA_60041_folding [cell envelope] => r 1452 11 rvs complex [cytoplasm]

11975. r_1455_10_fwd_complex_formation
   KLMA_60041_folding [cell envelope] => r 1455 10 fwd complex [cytoplasm]

11976. r_1455_10_rvs_complex_formation
   KLMA_60041_folding [cell envelope] => r 1455 10 rvs complex [cytoplasm]

11977. r_1460_15_fwd_complex_formation
   KLMA_60041_folding [cell envelope] => r 1460 15 fwd complex [cytoplasm]

11978. r_1460_15_rvs_complex_formation
   KLMA_60041_folding [cell envelope] => r 1460 15 rvs complex [cytoplasm]

11979. KLMA_60055 Signal peptidase (KLMA_60055_co_translation_TC_sec_SPC_complex)
   H2O [cytoplasm] + KLMA 60055 translocate 3 [cytoplasm] => KLMA_60055 [endoplasmic reticulum] + KLMA_60055_sp [endoplasmic reticulum]

11980. KLMA_60055_ERNG_NG_OSTC_complex ER N-glycosylation (KLMA_60055_ERNG_NG_sec_OSTC_complex)
   Glucose(3)Mannose(9)GlucoseNAc(2)-PP-dolichol [endoplasmic reticulum] + KLMA_60055 [endoplasmic reticulum] => dolichyl phosphate[endoplasmic reticulum] + KLMA_60055_G3M9 [endoplasmic reticulum]

11981. KLMA_60055_export sp to cytosol (KLMA_60055_export_sp_to_c)
   KLMA_60055_sp [endoplasmic reticulum] => KLMA 60055 sp [cytoplasm]

11982. KLMA 60055 M9 ERADM sec Sbh1p Sss1p Ssh1p Cdc48p Ubx2p Ufd1p Npl4p complex (KLMA_60055_ERADM_sec_Sbh1p_Sss1p_Ssh1p_Cdc48p_Ubx2p_Ufd1p_Npl4p_complex)
   8 Ubiquitin for Transfer [cytoplasm] + KLMA_60055_M9_misf_G5 [endoplasmic reticulum] => 8 Ubiquitin [cytoplasm] + KLMA 60055 M9 misf G6 [cytoplasm]

11983. KLMA 60055 M9 ERAD sec Dsk2p Rad23p Png1p Uba1p complex (KLMA_60055_ERAD7A_sec_Dsk2p_Rad23p_Png1p_Uba1p_complex)
   KLMA 60055 M9 misf G6 [cytoplasm] => 2 N-acetyl-alpha-D-glucosamine 1-phosphate [cytoplasm] + 7 D-mannose [endoplasmic reticulum] + KLMA 60055 misfolding [cytoplasm]

11984. KLMA 60055 M8 GNG G4 mature GLER COPI formation Arf1p Gea1p Gea2p Rer1p Erd2p Cop1p Sec26p Sec27p Sec21p Ret2p Sec28p Ret3p (KLMA_60055_GLER_COPI_formation_sec_Arf1p_Gea1p_Gea2p_Rer1p_Erd2p_Cop1p_Sec26p_Sec27p_Sec21p_Ret2p_Sec28p_Ret3p_complex)
   2 H2O [cytoplasm] + 2 GTP [cytoplasm] + KLMA 60055 M8 GNG G4 mature[Golgi] [Golgi] => 2 H+ [cytoplasm] + 2 phosphate [cytoplasm] + 2 GDP [cytoplasm] + KLMA 60055 M8 GNG G4 mature COPI G1 [cytoplasm]

11985. KLMA 60055 M8 GNG G4 mature GLER COPI uncoating and fission Rer1p Ret2p Cop1p Sec27p Sec21p Bet1p (KLMA_60055_GLER_COPI_uncoating_and_fission_sec_Rer1p_Ret2p_Cop1p_Sec27p_Sec21p_Bet1p_complex)
   KLMA 60055 M8 GNG G4 mature COPI G1 [cytoplasm] => KLMA_60055_mature [endoplasmic reticulum]

11986. KLMA_60055_M8_GNG_G4_mature_GLER3_final demand (KLMA_60055_GLER3_Final_demand)
   KLMA_60055_mature [endoplasmic reticulum] => KLMA_60055_folding [endoplasmic reticulum membrane]

11987. r_0896_fwd_complex_formation
   KLMA_60055_folding [endoplasmic reticulum membrane] => r 0896 fwd complex [cytoplasm]

11988. r_0896_rvs_complex_formation
   KLMA_60055_folding [endoplasmic reticulum membrane] => r 0896 rvs complex [cytoplasm]

11989. r_0897_fwd_complex_formation
   KLMA_60055_folding [endoplasmic reticulum membrane] => r 0897 fwd complex [cytoplasm]

11990. r_0897_rvs_complex_formation
   KLMA_60055_folding [endoplasmic reticulum membrane] => r 0897 rvs complex [cytoplasm]

11991. r_1382_1_fwd_complex_formation
   KLMA_60055_folding [endoplasmic reticulum membrane] => r 1382 1 fwd complex [cytoplasm]

11992. r_1382_1_rvs_complex_formation
   KLMA_60055_folding [endoplasmic reticulum membrane] => r 1382 1 rvs complex [cytoplasm]

11993. KLMA_60067_Post_translation_PSTA_sec_BIP_NEFS_complex
   15 ATP [cytoplasm] + 15 H2O [cytoplasm] + KLMA 60067 translocate 3 [cytoplasm] => 15 H+ [cytoplasm] + 15 ADP [cytoplasm] + 15 phosphate [cytoplasm] + KLMA_60067 [endoplasmic reticulum]

11994. KLMA_60067_ERADM_sec_Sbh1p_Sss1p_Ssh1p_Cdc48p_Ubx2p_Ufd1p_Npl4p_complex
   8 Ubiquitin for Transfer [cytoplasm] + KLMA_60067_misf_G5 [endoplasmic reticulum] => 8 Ubiquitin [cytoplasm] + KLMA 60067 misf G6 [cytoplasm]

11995. KLMA 60067 mature GLER COPI formation Arf1p Gea1p Gea2p Rer1p Erd2p Cop1p Sec26p Sec27p Sec21p Ret2p Sec28p Ret3p (KLMA_60067_GLER_COPI_formation_sec_Arf1p_Gea1p_Gea2p_Rer1p_Erd2p_Cop1p_Sec26p_Sec27p_Sec21p_Ret2p_Sec28p_Ret3p_complex)
   2 H2O [cytoplasm] + 2 GTP [cytoplasm] + KLMA 60067 mature[Golgi] [Golgi] => 2 H+ [cytoplasm] + 2 phosphate [cytoplasm] + 2 GDP [cytoplasm] + KLMA 60067 mature COPI G1 [cytoplasm]

11996. KLMA 60067 mature GLER COPI uncoating and fission Rer1p Ret2p Cop1p Sec27p Sec21p Bet1p (KLMA_60067_GLER_COPI_uncoating_and_fission_sec_Rer1p_Ret2p_Cop1p_Sec27p_Sec21p_Bet1p_complex)
   KLMA 60067 mature COPI G1 [cytoplasm] => KLMA_60067_mature [endoplasmic reticulum]

11997. KLMA_60070 Signal peptidase (KLMA_60070_co_translation_TC_sec_SPC_complex)
   H2O [cytoplasm] + KLMA 60070 translocate 3 [cytoplasm] => KLMA_60070 [endoplasmic reticulum] + KLMA_60070_sp [endoplasmic reticulum]

11998. KLMA_60070_OG_EROG_Pmt2p_Pmt5p_Pmt1p_Pmt6p_Pmt4p_Pmt3p_complex ER O-glycosylation (KLMA_60070_OG_EROG_sec_Pmt2p_Pmt5p_Pmt1p_Pmt6p_Pmt4p_Pmt3p_complex)
   dolichyl D-mannosyl phosphate [endoplasmic reticulum] + KLMA_60070 [endoplasmic reticulum] => dolichyl phosphate[endoplasmic reticulum] + KLMA_60070_OG_M1 [endoplasmic reticulum]

11999. KLMA_60070_OG_M1_ERNG_NG_OSTC_complex ER N-glycosylation (KLMA_60070_ERNG_NG_sec_OSTC_complex)
   4 Glucose(3)Mannose(9)GlucoseNAc(2)-PP-dolichol [endoplasmic reticulum] + KLMA_60070_OG_M1 [endoplasmic reticulum] => 4 dolichyl phosphate[endoplasmic reticulum] + KLMA_60070_OG_M1_G3M9 [endoplasmic reticulum]

12000. KLMA_60070_export sp to cytosol (KLMA_60070_export_sp_to_c)
   KLMA_60070_sp [endoplasmic reticulum] => KLMA 60070 sp [cytoplasm]

12001. KLMA_60070_OG_M1_M9_Survaliancecplx formation of misfoled protein_Yos9p_Hrd1p_Hrd3p (KLMA_60070_ERADL_sec_Sbh1p_Sss1p_Ssh1p_Cdc48p_Ubx2p_Ufd1p_Npl4p_complex)
   8 Ubiquitin for Transfer [cytoplasm] + KLMA_60070_OG_M1_M9_misf_G5 [endoplasmic reticulum] => 8 Ubiquitin [cytoplasm] + KLMA 60070 OG M1 M9 misf G6 [cytoplasm]

12002. KLMA 60070 OG M1 M9 ERAD sec Dsk2p Rad23p Png1p Uba1p complex (KLMA_60070_ERAD7A_sec_Dsk2p_Rad23p_Png1p_Uba1p_complex)
   KLMA 60070 OG M1 M9 misf G6 [cytoplasm] => 8 N-acetyl-alpha-D-glucosamine 1-phosphate [cytoplasm] + 29 D-mannose [endoplasmic reticulum] + KLMA 60070 misfolding [cytoplasm]

12003. KLMA 60070 OG M1 M8 GNG G4 GOG G2 mature LDSV Arf1p Sec3p Sec5p Sec6p Sec8p Sec10p Sec15p Exo70p Exo84p Sec4p Chc1p Clc1p (KLMA_60070_LDSV_sec_Arf1p_Sec3p_Sec5p_Sec6p_Sec8p_Sec10p_Sec15p_Exo70p_Exo84p_Sec4p_Chc1p_Clc1p_complex)
   H2O [cytoplasm] + GTP [cytoplasm] + KLMA 60070 OG M1 M8 GNG G4 GOG G2 mature[Golgi] [Golgi] => H+ [cytoplasm] + phosphate [cytoplasm] + GDP [cytoplasm] + KLMA_60070_folding [cell envelope]

12004. r_1176_6_fwd_complex_formation
   KLMA_60070_folding [cell envelope] => r 1176 6 fwd complex [cytoplasm]

12005. r_1176_6_rvs_complex_formation
   KLMA_60070_folding [cell envelope] => r 1176 6 rvs complex [cytoplasm]

12006. Importing KLMA_60073 into v (KLMA_60073_importing_v)
   KLMA 60073 peptide [cytoplasm] => KLMA 60073 peptide [vacuole]

12007. export KLMA_60073 subunit from v (KLMA_60073_subunit_export_v)
   KLMA 60073 subunit [vacuole] => KLMA 60073 subunit [cytoplasm]

12008. KLMA_60074_Post_translation_PSTA_sec_BIP_NEFS_complex
   15 ATP [cytoplasm] + 15 H2O [cytoplasm] + KLMA 60074 translocate 3 [cytoplasm] => 15 H+ [cytoplasm] + 15 ADP [cytoplasm] + 15 phosphate [cytoplasm] + KLMA_60074 [endoplasmic reticulum]

12009. KLMA_60074_Survaliancecplx formation of misfoled protein_Yos9p_Hrd1p_Hrd3p (KLMA_60074_ERADL_sec_Sbh1p_Sss1p_Ssh1p_Cdc48p_Ubx2p_Ufd1p_Npl4p_complex)
   8 Ubiquitin for Transfer [cytoplasm] + KLMA_60074_misf_G5 [endoplasmic reticulum] => 8 Ubiquitin [cytoplasm] + KLMA 60074 misf G6 [cytoplasm]

12010. KLMA 60074 mature LDSV Arf1p Sec3p Sec5p Sec6p Sec8p Sec10p Sec15p Exo70p Exo84p Sec4p Chc1p Clc1p (KLMA_60074_LDSV_sec_Arf1p_Sec3p_Sec5p_Sec6p_Sec8p_Sec10p_Sec15p_Exo70p_Exo84p_Sec4p_Chc1p_Clc1p_complex)
   H2O [cytoplasm] + GTP [cytoplasm] + KLMA 60074 mature[Golgi] [Golgi] => H+ [cytoplasm] + phosphate [cytoplasm] + GDP [cytoplasm] + KLMA_60074_folding [cell envelope]

12011. r_1318_13_complex_formation
   KLMA_60074_folding [cell envelope] => r 1318 13 complex [cytoplasm]

12012. r_1319_13_fwd_complex_formation
   KLMA_60074_folding [cell envelope] => r 1319 13 fwd complex [cytoplasm]

12013. r_1319_13_rvs_complex_formation
   KLMA_60074_folding [cell envelope] => r 1319 13 rvs complex [cytoplasm]

12014. r_1322_5_complex_formation
   KLMA_60074_folding [cell envelope] => r 1322 5 complex [cytoplasm]

12015. r_1327_13_complex_formation
   KLMA_60074_folding [cell envelope] => r 1327 13 complex [cytoplasm]

12016. r_1330_13_complex_formation
   KLMA_60074_folding [cell envelope] => r 1330 13 complex [cytoplasm]

12017. r_1332_8_complex_formation
   KLMA_60074_folding [cell envelope] => r 1332 8 complex [cytoplasm]

12018. r_1340_5_complex_formation
   KLMA_60074_folding [cell envelope] => r 1340 5 complex [cytoplasm]

12019. r_1342_13_complex_formation
   KLMA_60074_folding [cell envelope] => r 1342 13 complex [cytoplasm]

12020. r_1345_8_complex_formation
   KLMA_60074_folding [cell envelope] => r 1345 8 complex [cytoplasm]

12021. r_1354_13_complex_formation
   KLMA_60074_folding [cell envelope] => r 1354 13 complex [cytoplasm]

12022. r_1356_11_complex_formation
   KLMA_60074_folding [cell envelope] => r 1356 11 complex [cytoplasm]

12023. r_1357_14_complex_formation
   KLMA_60074_folding [cell envelope] => r 1357 14 complex [cytoplasm]

12024. r_1359_5_complex_formation
   KLMA_60074_folding [cell envelope] => r 1359 5 complex [cytoplasm]

12025. r_1361_13_complex_formation
   KLMA_60074_folding [cell envelope] => r 1361 13 complex [cytoplasm]

12026. r_1362_8_complex_formation
   KLMA_60074_folding [cell envelope] => r 1362 8 complex [cytoplasm]

12027. r_1363_14_complex_formation
   KLMA_60074_folding [cell envelope] => r 1363 14 complex [cytoplasm]

12028. r_1364_13_complex_formation
   KLMA_60074_folding [cell envelope] => r 1364 13 complex [cytoplasm]

12029. r_1365_13_complex_formation
   KLMA_60074_folding [cell envelope] => r 1365 13 complex [cytoplasm]

12030. r_1367_14_complex_formation
   KLMA_60074_folding [cell envelope] => r 1367 14 complex [cytoplasm]

12031. r_1368_11_complex_formation
   KLMA_60074_folding [cell envelope] => r 1368 11 complex [cytoplasm]

12032. r_1369_13_complex_formation
   KLMA_60074_folding [cell envelope] => r 1369 13 complex [cytoplasm]

12033. r_1370_5_complex_formation
   KLMA_60074_folding [cell envelope] => r 1370 5 complex [cytoplasm]

12034. r_1371_13_complex_formation
   KLMA_60074_folding [cell envelope] => r 1371 13 complex [cytoplasm]

12035. r_1373_13_complex_formation
   KLMA_60074_folding [cell envelope] => r 1373 13 complex [cytoplasm]

12036. r_1374_13_complex_formation
   KLMA_60074_folding [cell envelope] => r 1374 13 complex [cytoplasm]

12037. r_1375_13_complex_formation
   KLMA_60074_folding [cell envelope] => r 1375 13 complex [cytoplasm]

12038. r_1376_13_complex_formation
   KLMA_60074_folding [cell envelope] => r 1376 13 complex [cytoplasm]

12039. r_1377_14_complex_formation
   KLMA_60074_folding [cell envelope] => r 1377 14 complex [cytoplasm]

12040. r_1378_14_complex_formation
   KLMA_60074_folding [cell envelope] => r 1378 14 complex [cytoplasm]

12041. r_1379_13_complex_formation
   KLMA_60074_folding [cell envelope] => r 1379 13 complex [cytoplasm]

12042. r_1401_13_complex_formation
   KLMA_60074_folding [cell envelope] => r 1401 13 complex [cytoplasm]

12043. r_1402_13_complex_formation
   KLMA_60074_folding [cell envelope] => r 1402 13 complex [cytoplasm]

12044. r_1403_13_complex_formation
   KLMA_60074_folding [cell envelope] => r 1403 13 complex [cytoplasm]

12045. r_1451_3_fwd_complex_formation
   KLMA_60074_folding [cell envelope] => r 1451 3 fwd complex [cytoplasm]

12046. r_1451_3_rvs_complex_formation
   KLMA_60074_folding [cell envelope] => r 1451 3 rvs complex [cytoplasm]

12047. r_1453_3_fwd_complex_formation
   KLMA_60074_folding [cell envelope] => r 1453 3 fwd complex [cytoplasm]

12048. r_1453_3_rvs_complex_formation
   KLMA_60074_folding [cell envelope] => r 1453 3 rvs complex [cytoplasm]

12049. r_1458_3_fwd_complex_formation
   KLMA_60074_folding [cell envelope] => r 1458 3 fwd complex [cytoplasm]

12050. r_1458_3_rvs_complex_formation
   KLMA_60074_folding [cell envelope] => r 1458 3 rvs complex [cytoplasm]

12051. r_1462_2_fwd_complex_formation
   KLMA_60074_folding [cell envelope] => r 1462 2 fwd complex [cytoplasm]

12052. r_1462_2_rvs_complex_formation
   KLMA_60074_folding [cell envelope] => r 1462 2 rvs complex [cytoplasm]

12053. r_1463_2_fwd_complex_formation
   KLMA_60074_folding [cell envelope] => r 1463 2 fwd complex [cytoplasm]

12054. r_1463_2_rvs_complex_formation
   KLMA_60074_folding [cell envelope] => r 1463 2 rvs complex [cytoplasm]

12055. r_1464_4_fwd_complex_formation
   KLMA_60074_folding [cell envelope] => r 1464 4 fwd complex [cytoplasm]

12056. r_1464_4_rvs_complex_formation
   KLMA_60074_folding [cell envelope] => r 1464 4 rvs complex [cytoplasm]

12057. r_1465_3_fwd_complex_formation
   KLMA_60074_folding [cell envelope] => r 1465 3 fwd complex [cytoplasm]

12058. r_1465_3_rvs_complex_formation
   KLMA_60074_folding [cell envelope] => r 1465 3 rvs complex [cytoplasm]

12059. r_1468_3_fwd_complex_formation
   KLMA_60074_folding [cell envelope] => r 1468 3 fwd complex [cytoplasm]

12060. r_1468_3_rvs_complex_formation
   KLMA_60074_folding [cell envelope] => r 1468 3 rvs complex [cytoplasm]

12061. KLMA_60077_Post_translation_PSTA_sec_BIP_NEFS_complex
   3 ATP [cytoplasm] + 3 H2O [cytoplasm] + KLMA 60077 translocate 3 [cytoplasm] => 3 H+ [cytoplasm] + 3 ADP [cytoplasm] + 3 phosphate [cytoplasm] + KLMA_60077 [endoplasmic reticulum]

12062. KLMA_60077_DSB_Survaliancecplx formation of misfoled protein_Yos9p_Hrd1p_Hrd3p (KLMA_60077_ERADL_sec_Sbh1p_Sss1p_Ssh1p_Cdc48p_Ubx2p_Ufd1p_Npl4p_complex)
   8 Ubiquitin for Transfer [cytoplasm] + KLMA_60077_DSB_misf_G5 [endoplasmic reticulum] => 8 Ubiquitin [cytoplasm] + KLMA 60077 DSB misf G6 [cytoplasm]

12063. KLMA 60077 DSB mature transportFromGolgiToOthercompartment (KLMA_60077_transportFromGolgiToOthercompartment)
   KLMA 60077 DSB mature[Golgi] [Golgi] => KLMA 60077 folding [cytoplasm]

12064. Importing KLMA_60086 into p (KLMA_60086_importing_p)
   KLMA 60086 peptide [cytoplasm] => KLMA 60086 peptide [peroxisome]

12065. export KLMA_60086 subunit from p (KLMA_60086_subunit_export_p)
   KLMA 60086 subunit [peroxisome] => KLMA 60086 subunit [cytoplasm]

12066. Importing KLMA_60090 into n (KLMA_60090_importing_n)
   KLMA 60090 peptide [cytoplasm] => KLMA 60090 peptide [nucleus]

12067. export KLMA_60090 subunit from n (KLMA_60090_subunit_export_n)
   KLMA 60090 subunit [nucleus] => KLMA 60090 subunit [cytoplasm]

12068. Importing KLMA_60091 into m (KLMA_60091_importing_m)
   KLMA 60091 peptide [cytoplasm] => KLMA 60091 peptide [mitochondrion]

12069. export KLMA_60091 subunit from m (KLMA_60091_subunit_export_m)
   KLMA 60091 subunit [mitochondrion] => KLMA 60091 subunit [cytoplasm]

12070. KLMA_60104_Post_translation_PSTA_sec_BIP_NEFS_complex
   11 ATP [cytoplasm] + 11 H2O [cytoplasm] + KLMA 60104 translocate 3 [cytoplasm] => 11 H+ [cytoplasm] + 11 ADP [cytoplasm] + 11 phosphate [cytoplasm] + KLMA_60104 [endoplasmic reticulum]

12071. KLMA_60104_Survaliancecplx formation of misfoled protein_Yos9p_Hrd1p_Hrd3p (KLMA_60104_ERADL_sec_Sbh1p_Sss1p_Ssh1p_Cdc48p_Ubx2p_Ufd1p_Npl4p_complex)
   8 Ubiquitin for Transfer [cytoplasm] + KLMA_60104_misf_G5 [endoplasmic reticulum] => 8 Ubiquitin [cytoplasm] + KLMA 60104 misf G6 [cytoplasm]

12072. KLMA 60104 mature LDSV Arf1p Sec3p Sec5p Sec6p Sec8p Sec10p Sec15p Exo70p Exo84p Sec4p Chc1p Clc1p (KLMA_60104_LDSV_sec_Arf1p_Sec3p_Sec5p_Sec6p_Sec8p_Sec10p_Sec15p_Exo70p_Exo84p_Sec4p_Chc1p_Clc1p_complex)
   H2O [cytoplasm] + GTP [cytoplasm] + KLMA 60104 mature[Golgi] [Golgi] => H+ [cytoplasm] + phosphate [cytoplasm] + GDP [cytoplasm] + KLMA_60104_folding [cell envelope]

12073. r_1593_complex_formation
   KLMA_60104_folding [cell envelope] => r 1593 complex [cytoplasm]

12074. r_1672_complex_formation
   KLMA_60104_folding [cell envelope] => r 1672 complex [cytoplasm]

12075. r_1682_complex_formation
   KLMA_60104_folding [cell envelope] => r 1682 complex [cytoplasm]

12076. r_1690_complex_formation
   KLMA_60104_folding [cell envelope] => r 1690 complex [cytoplasm]

12077. r_1713_complex_formation
   KLMA_60104_folding [cell envelope] => r 1713 complex [cytoplasm]

12078. r_1716_complex_formation
   KLMA_60104_folding [cell envelope] => r 1716 complex [cytoplasm]

12079. KLMA_60113 Signal peptidase (KLMA_60113_co_translation_TC_sec_SPC_complex)
   H2O [cytoplasm] + KLMA 60113 translocate 3 [cytoplasm] => KLMA_60113 [endoplasmic reticulum] + KLMA_60113_sp [endoplasmic reticulum]

12080. KLMA_60113_ERNG_NG_OSTC_complex ER N-glycosylation (KLMA_60113_ERNG_NG_sec_OSTC_complex)
   2 Glucose(3)Mannose(9)GlucoseNAc(2)-PP-dolichol [endoplasmic reticulum] + KLMA_60113 [endoplasmic reticulum] => 2 dolichyl phosphate[endoplasmic reticulum] + KLMA_60113_G3M9 [endoplasmic reticulum]

12081. KLMA_60113_export sp to cytosol (KLMA_60113_export_sp_to_c)
   KLMA_60113_sp [endoplasmic reticulum] => KLMA 60113 sp [cytoplasm]

12082. KLMA 60113 M9 ERADM sec Sbh1p Sss1p Ssh1p Cdc48p Ubx2p Ufd1p Npl4p complex (KLMA_60113_ERADM_sec_Sbh1p_Sss1p_Ssh1p_Cdc48p_Ubx2p_Ufd1p_Npl4p_complex)
   8 Ubiquitin for Transfer [cytoplasm] + KLMA_60113_M9_misf_G5 [endoplasmic reticulum] => 8 Ubiquitin [cytoplasm] + KLMA 60113 M9 misf G6 [cytoplasm]

12083. KLMA 60113 M9 ERAD sec Dsk2p Rad23p Png1p Uba1p complex (KLMA_60113_ERAD7A_sec_Dsk2p_Rad23p_Png1p_Uba1p_complex)
   KLMA 60113 M9 misf G6 [cytoplasm] => 4 N-acetyl-alpha-D-glucosamine 1-phosphate [cytoplasm] + 14 D-mannose [endoplasmic reticulum] + KLMA 60113 misfolding [cytoplasm]

12084. KLMA 60113 M8 GNG G4 mature GLER COPI formation Arf1p Gea1p Gea2p Rer1p Erd2p Cop1p Sec26p Sec27p Sec21p Ret2p Sec28p Ret3p (KLMA_60113_GLER_COPI_formation_sec_Arf1p_Gea1p_Gea2p_Rer1p_Erd2p_Cop1p_Sec26p_Sec27p_Sec21p_Ret2p_Sec28p_Ret3p_complex)
   2 H2O [cytoplasm] + 2 GTP [cytoplasm] + KLMA 60113 M8 GNG G4 mature[Golgi] [Golgi] => 2 H+ [cytoplasm] + 2 phosphate [cytoplasm] + 2 GDP [cytoplasm] + KLMA 60113 M8 GNG G4 mature COPI G1 [cytoplasm]

12085. KLMA 60113 M8 GNG G4 mature GLER COPI uncoating and fission Rer1p Ret2p Cop1p Sec27p Sec21p Bet1p (KLMA_60113_GLER_COPI_uncoating_and_fission_sec_Rer1p_Ret2p_Cop1p_Sec27p_Sec21p_Bet1p_complex)
   KLMA 60113 M8 GNG G4 mature COPI G1 [cytoplasm] => KLMA_60113_mature [endoplasmic reticulum]

12086. KLMA_60113_M8_GNG_G4_mature_GLER3_final demand (KLMA_60113_GLER3_Final_demand)
   KLMA_60113_mature [endoplasmic reticulum] => KLMA_60113_folding [endoplasmic reticulum membrane]

12087. r_0914_complex_formation
   KLMA_60113_folding [endoplasmic reticulum membrane] => r 0914 complex [cytoplasm]

12088. r_0915_complex_formation
   KLMA_60113_folding [endoplasmic reticulum membrane] => r 0915 complex [cytoplasm]

12089. Importing KLMA_60114 into n (KLMA_60114_importing_n)
   KLMA 60114 peptide [cytoplasm] => KLMA 60114 peptide [nucleus]

12090. export KLMA_60114 subunit from n (KLMA_60114_subunit_export_n)
   KLMA 60114 subunit [nucleus] => KLMA 60114 subunit [cytoplasm]

12091. KLMA_60164_Post_translation_PSTA_sec_BIP_NEFS_complex
   7 ATP [cytoplasm] + 7 H2O [cytoplasm] + KLMA 60164 translocate 3 [cytoplasm] => 7 H+ [cytoplasm] + 7 ADP [cytoplasm] + 7 phosphate [cytoplasm] + KLMA_60164 [endoplasmic reticulum]

12092. KLMA_60164_Survaliancecplx formation of misfoled protein_Yos9p_Hrd1p_Hrd3p (KLMA_60164_ERADL_sec_Sbh1p_Sss1p_Ssh1p_Cdc48p_Ubx2p_Ufd1p_Npl4p_complex)
   8 Ubiquitin for Transfer [cytoplasm] + KLMA_60164_misf_G5 [endoplasmic reticulum] => 8 Ubiquitin [cytoplasm] + KLMA 60164 misf G6 [cytoplasm]

12093. KLMA 60164 mature LDSV Arf1p Sec3p Sec5p Sec6p Sec8p Sec10p Sec15p Exo70p Exo84p Sec4p Chc1p Clc1p (KLMA_60164_LDSV_sec_Arf1p_Sec3p_Sec5p_Sec6p_Sec8p_Sec10p_Sec15p_Exo70p_Exo84p_Sec4p_Chc1p_Clc1p_complex)
   H2O [cytoplasm] + GTP [cytoplasm] + KLMA 60164 mature[Golgi] [Golgi] => H+ [cytoplasm] + phosphate [cytoplasm] + GDP [cytoplasm] + KLMA_60164_folding [cell envelope]

12094. r_1024_2_complex_formation
   KLMA_60164_folding [cell envelope] => r 1024 2 complex [cytoplasm]

12095. Importing KLMA_60167 into m (KLMA_60167_importing_m)
   KLMA 60167 peptide [cytoplasm] => KLMA 60167 peptide [mitochondrion]

12096. export KLMA_60167 subunit from m (KLMA_60167_subunit_export_m)
   KLMA 60167 subunit [mitochondrion] => KLMA 60167 subunit [cytoplasm]

12097. KLMA_60180 Signal peptidase (KLMA_60180_co_translation_TC_sec_SPC_complex)
   H2O [cytoplasm] + KLMA 60180 translocate 3 [cytoplasm] => KLMA_60180 [endoplasmic reticulum] + KLMA_60180_sp [endoplasmic reticulum]

12098. KLMA_60180_ERNG_NG_OSTC_complex ER N-glycosylation (KLMA_60180_ERNG_NG_sec_OSTC_complex)
   Glucose(3)Mannose(9)GlucoseNAc(2)-PP-dolichol [endoplasmic reticulum] + KLMA_60180 [endoplasmic reticulum] => dolichyl phosphate[endoplasmic reticulum] + KLMA_60180_G3M9 [endoplasmic reticulum]

12099. KLMA_60180_export sp to cytosol (KLMA_60180_export_sp_to_c)
   KLMA_60180_sp [endoplasmic reticulum] => KLMA 60180 sp [cytoplasm]

12100. KLMA_60180_M9_Survaliancecplx formation of misfoled protein_Yos9p_Hrd1p_Hrd3p (KLMA_60180_ERADL_sec_Sbh1p_Sss1p_Ssh1p_Cdc48p_Ubx2p_Ufd1p_Npl4p_complex)
   8 Ubiquitin for Transfer [cytoplasm] + KLMA_60180_M9_misf_G5 [endoplasmic reticulum] => 8 Ubiquitin [cytoplasm] + KLMA 60180 M9 misf G6 [cytoplasm]

12101. KLMA 60180 M9 ERAD sec Dsk2p Rad23p Png1p Uba1p complex (KLMA_60180_ERAD7A_sec_Dsk2p_Rad23p_Png1p_Uba1p_complex)
   KLMA 60180 M9 misf G6 [cytoplasm] => 2 N-acetyl-alpha-D-glucosamine 1-phosphate [cytoplasm] + 7 D-mannose [endoplasmic reticulum] + KLMA 60180 misfolding [cytoplasm]

12102. KLMA 60180 M8 GNG G4 mature LDSV Arf1p Sec3p Sec5p Sec6p Sec8p Sec10p Sec15p Exo70p Exo84p Sec4p Chc1p Clc1p (KLMA_60180_LDSV_sec_Arf1p_Sec3p_Sec5p_Sec6p_Sec8p_Sec10p_Sec15p_Exo70p_Exo84p_Sec4p_Chc1p_Clc1p_complex)
   H2O [cytoplasm] + GTP [cytoplasm] + KLMA 60180 M8 GNG G4 mature[Golgi] [Golgi] => H+ [cytoplasm] + phosphate [cytoplasm] + GDP [cytoplasm] + KLMA_60180_folding [cell envelope]

12103. r_1321_23_fwd_complex_formation
   KLMA_60180_folding [cell envelope] => r 1321 23 fwd complex [cytoplasm]

12104. r_1321_23_rvs_complex_formation
   KLMA_60180_folding [cell envelope] => r 1321 23 rvs complex [cytoplasm]

12105. r_1323_23_fwd_complex_formation
   KLMA_60180_folding [cell envelope] => r 1323 23 fwd complex [cytoplasm]

12106. r_1323_23_rvs_complex_formation
   KLMA_60180_folding [cell envelope] => r 1323 23 rvs complex [cytoplasm]

12107. r_1324_23_fwd_complex_formation
   KLMA_60180_folding [cell envelope] => r 1324 23 fwd complex [cytoplasm]

12108. r_1324_23_rvs_complex_formation
   KLMA_60180_folding [cell envelope] => r 1324 23 rvs complex [cytoplasm]

12109. r_1331_23_fwd_complex_formation
   KLMA_60180_folding [cell envelope] => r 1331 23 fwd complex [cytoplasm]

12110. r_1331_23_rvs_complex_formation
   KLMA_60180_folding [cell envelope] => r 1331 23 rvs complex [cytoplasm]

12111. r_1334_23_fwd_complex_formation
   KLMA_60180_folding [cell envelope] => r 1334 23 fwd complex [cytoplasm]

12112. r_1334_23_rvs_complex_formation
   KLMA_60180_folding [cell envelope] => r 1334 23 rvs complex [cytoplasm]

12113. r_1335_23_fwd_complex_formation
   KLMA_60180_folding [cell envelope] => r 1335 23 fwd complex [cytoplasm]

12114. r_1335_23_rvs_complex_formation
   KLMA_60180_folding [cell envelope] => r 1335 23 rvs complex [cytoplasm]

12115. r_1336_23_fwd_complex_formation
   KLMA_60180_folding [cell envelope] => r 1336 23 fwd complex [cytoplasm]

12116. r_1336_23_rvs_complex_formation
   KLMA_60180_folding [cell envelope] => r 1336 23 rvs complex [cytoplasm]

12117. r_1337_23_fwd_complex_formation
   KLMA_60180_folding [cell envelope] => r 1337 23 fwd complex [cytoplasm]

12118. r_1337_23_rvs_complex_formation
   KLMA_60180_folding [cell envelope] => r 1337 23 rvs complex [cytoplasm]

12119. r_1338_23_fwd_complex_formation
   KLMA_60180_folding [cell envelope] => r 1338 23 fwd complex [cytoplasm]

12120. r_1338_23_rvs_complex_formation
   KLMA_60180_folding [cell envelope] => r 1338 23 rvs complex [cytoplasm]

12121. r_1339_23_fwd_complex_formation
   KLMA_60180_folding [cell envelope] => r 1339 23 fwd complex [cytoplasm]

12122. r_1339_23_rvs_complex_formation
   KLMA_60180_folding [cell envelope] => r 1339 23 rvs complex [cytoplasm]

12123. r_1343_23_fwd_complex_formation
   KLMA_60180_folding [cell envelope] => r 1343 23 fwd complex [cytoplasm]

12124. r_1343_23_rvs_complex_formation
   KLMA_60180_folding [cell envelope] => r 1343 23 rvs complex [cytoplasm]

12125. r_1344_23_fwd_complex_formation
   KLMA_60180_folding [cell envelope] => r 1344 23 fwd complex [cytoplasm]

12126. r_1344_23_rvs_complex_formation
   KLMA_60180_folding [cell envelope] => r 1344 23 rvs complex [cytoplasm]

12127. r_1350_23_fwd_complex_formation
   KLMA_60180_folding [cell envelope] => r 1350 23 fwd complex [cytoplasm]

12128. r_1350_23_rvs_complex_formation
   KLMA_60180_folding [cell envelope] => r 1350 23 rvs complex [cytoplasm]

12129. r_1355_23_fwd_complex_formation
   KLMA_60180_folding [cell envelope] => r 1355 23 fwd complex [cytoplasm]

12130. r_1355_23_rvs_complex_formation
   KLMA_60180_folding [cell envelope] => r 1355 23 rvs complex [cytoplasm]

12131. r_1380_21_fwd_complex_formation
   KLMA_60180_folding [cell envelope] => r 1380 21 fwd complex [cytoplasm]

12132. r_1380_21_rvs_complex_formation
   KLMA_60180_folding [cell envelope] => r 1380 21 rvs complex [cytoplasm]

12133. r_1381_21_fwd_complex_formation
   KLMA_60180_folding [cell envelope] => r 1381 21 fwd complex [cytoplasm]

12134. r_1381_21_rvs_complex_formation
   KLMA_60180_folding [cell envelope] => r 1381 21 rvs complex [cytoplasm]

12135. r_1382_24_fwd_complex_formation
   KLMA_60180_folding [cell envelope] => r 1382 24 fwd complex [cytoplasm]

12136. r_1382_24_rvs_complex_formation
   KLMA_60180_folding [cell envelope] => r 1382 24 rvs complex [cytoplasm]

12137. r_1390_23_fwd_complex_formation
   KLMA_60180_folding [cell envelope] => r 1390 23 fwd complex [cytoplasm]

12138. r_1390_23_rvs_complex_formation
   KLMA_60180_folding [cell envelope] => r 1390 23 rvs complex [cytoplasm]

12139. r_1398_23_fwd_complex_formation
   KLMA_60180_folding [cell envelope] => r 1398 23 fwd complex [cytoplasm]

12140. r_1398_23_rvs_complex_formation
   KLMA_60180_folding [cell envelope] => r 1398 23 rvs complex [cytoplasm]

12141. r_1426_15_fwd_complex_formation
   KLMA_60180_folding [cell envelope] => r 1426 15 fwd complex [cytoplasm]

12142. r_1426_15_rvs_complex_formation
   KLMA_60180_folding [cell envelope] => r 1426 15 rvs complex [cytoplasm]

12143. r_1434_15_fwd_complex_formation
   KLMA_60180_folding [cell envelope] => r 1434 15 fwd complex [cytoplasm]

12144. r_1434_15_rvs_complex_formation
   KLMA_60180_folding [cell envelope] => r 1434 15 rvs complex [cytoplasm]

12145. r_1562_23_fwd_complex_formation
   KLMA_60180_folding [cell envelope] => r 1562 23 fwd complex [cytoplasm]

12146. r_1562_23_rvs_complex_formation
   KLMA_60180_folding [cell envelope] => r 1562 23 rvs complex [cytoplasm]

12147. r_1568_23_fwd_complex_formation
   KLMA_60180_folding [cell envelope] => r 1568 23 fwd complex [cytoplasm]

12148. r_1568_23_rvs_complex_formation
   KLMA_60180_folding [cell envelope] => r 1568 23 rvs complex [cytoplasm]

12149. r_1569_23_fwd_complex_formation
   KLMA_60180_folding [cell envelope] => r 1569 23 fwd complex [cytoplasm]

12150. r_1569_23_rvs_complex_formation
   KLMA_60180_folding [cell envelope] => r 1569 23 rvs complex [cytoplasm]

12151. r_1585_23_fwd_complex_formation
   KLMA_60180_folding [cell envelope] => r 1585 23 fwd complex [cytoplasm]

12152. r_1585_23_rvs_complex_formation
   KLMA_60180_folding [cell envelope] => r 1585 23 rvs complex [cytoplasm]

12153. KLMA_60181_Post_translation_PSTA_sec_BIP_NEFS_complex
   11 ATP [cytoplasm] + 11 H2O [cytoplasm] + KLMA 60181 translocate 3 [cytoplasm] => 11 H+ [cytoplasm] + 11 ADP [cytoplasm] + 11 phosphate [cytoplasm] + KLMA_60181 [endoplasmic reticulum]

12154. KLMA_60181_ERNG_NG_OSTC_complex ER N-glycosylation (KLMA_60181_ERNG_NG_sec_OSTC_complex)
   4 Glucose(3)Mannose(9)GlucoseNAc(2)-PP-dolichol [endoplasmic reticulum] + KLMA_60181 [endoplasmic reticulum] => 4 dolichyl phosphate[endoplasmic reticulum] + KLMA_60181_G3M9 [endoplasmic reticulum]

12155. KLMA_60181_M9_Survaliancecplx formation of misfoled protein_Yos9p_Hrd1p_Hrd3p (KLMA_60181_ERADL_sec_Sbh1p_Sss1p_Ssh1p_Cdc48p_Ubx2p_Ufd1p_Npl4p_complex)
   8 Ubiquitin for Transfer [cytoplasm] + KLMA_60181_M9_misf_G5 [endoplasmic reticulum] => 8 Ubiquitin [cytoplasm] + KLMA 60181 M9 misf G6 [cytoplasm]

12156. KLMA 60181 M9 ERAD sec Dsk2p Rad23p Png1p Uba1p complex (KLMA_60181_ERAD7A_sec_Dsk2p_Rad23p_Png1p_Uba1p_complex)
   KLMA 60181 M9 misf G6 [cytoplasm] => 8 N-acetyl-alpha-D-glucosamine 1-phosphate [cytoplasm] + 28 D-mannose [endoplasmic reticulum] + KLMA 60181 misfolding [cytoplasm]

12157. KLMA 60181 M8 GNG G4 mature transportFromGolgiToOthercompartment (KLMA_60181_transportFromGolgiToOthercompartment)
   KLMA 60181 M8 GNG G4 mature[Golgi] [Golgi] => KLMA 60181 folding [mitochondrion]

12158. r_0738_2_complex_formation
   KLMA 60181 folding [mitochondrion] => r 0738 2 complex [cytoplasm]

12159. r_0748_complex_formation
   KLMA 60181 folding [mitochondrion] => r 0748 complex [cytoplasm]

12160. KLMA_60187 Signal peptidase (KLMA_60187_co_translation_TC_sec_SPC_complex)
   H2O [cytoplasm] + KLMA 60187 translocate 3 [cytoplasm] => KLMA_60187 [endoplasmic reticulum] + KLMA_60187_sp [endoplasmic reticulum]

12161. KLMA_60187_OG_EROG_Pmt2p_Pmt5p_Pmt1p_Pmt6p_Pmt4p_Pmt3p_complex ER O-glycosylation (KLMA_60187_OG_EROG_sec_Pmt2p_Pmt5p_Pmt1p_Pmt6p_Pmt4p_Pmt3p_complex)
   dolichyl D-mannosyl phosphate [endoplasmic reticulum] + KLMA_60187 [endoplasmic reticulum] => dolichyl phosphate[endoplasmic reticulum] + KLMA_60187_OG_M1 [endoplasmic reticulum]

12162. KLMA_60187_OG_M1_ERNG_NG_OSTC_complex ER N-glycosylation (KLMA_60187_ERNG_NG_sec_OSTC_complex)
   10 Glucose(3)Mannose(9)GlucoseNAc(2)-PP-dolichol [endoplasmic reticulum] + KLMA_60187_OG_M1 [endoplasmic reticulum] => 10 dolichyl phosphate[endoplasmic reticulum] + KLMA_60187_OG_M1_G3M9 [endoplasmic reticulum]

12163. KLMA_60187_export sp to cytosol (KLMA_60187_export_sp_to_c)
   KLMA_60187_sp [endoplasmic reticulum] => KLMA 60187 sp [cytoplasm]

12164. KLMA_60187_OG_M1_M9_Survaliancecplx formation of misfoled protein_Yos9p_Hrd1p_Hrd3p (KLMA_60187_ERADL_sec_Sbh1p_Sss1p_Ssh1p_Cdc48p_Ubx2p_Ufd1p_Npl4p_complex)
   8 Ubiquitin for Transfer [cytoplasm] + KLMA_60187_OG_M1_M9_misf_G5 [endoplasmic reticulum] => 8 Ubiquitin [cytoplasm] + KLMA 60187 OG M1 M9 misf G6 [cytoplasm]

12165. KLMA 60187 OG M1 M9 ERAD sec Dsk2p Rad23p Png1p Uba1p complex (KLMA_60187_ERAD7A_sec_Dsk2p_Rad23p_Png1p_Uba1p_complex)
   KLMA 60187 OG M1 M9 misf G6 [cytoplasm] => 20 N-acetyl-alpha-D-glucosamine 1-phosphate [cytoplasm] + 71 D-mannose [endoplasmic reticulum] + KLMA 60187 misfolding [cytoplasm]

12166. KLMA 60187 OG M1 M8 GNG G4 GOG G2 mature CPYI Gga1p Gga2p Arf1p Apl4p Apl2p Apm1p Aps1p Chc1p Clc1p Pep12p Vps45p Vps5p Swa2p (KLMA_60187_CPYI_sec_Gga1p_Gga2p_Arf1p_Apl4p_Apl2p_Apm1p_Aps1p_Chc1p_Clc1p_Pep12p_Vps45p_Vps5p_Swa2p_complex)
   4 H2O [cytoplasm] + 4 GTP [cytoplasm] + KLMA 60187 OG M1 M8 GNG G4 GOG G2 mature[Golgi] [Golgi] => 4 H+ [cytoplasm] + 4 phosphate [cytoplasm] + 4 GDP [cytoplasm] + KLMA 60187 OG M1 M8 GNG G4 GOG G2 mature CPY G1 [vacuole]

12167. KLMA 60187 OG M1 M8 GNG G4 GOG G2 mature CPYII Vps4p Vps27p Apl6p Aps3p Apm3p Apl5p Vam3p (KLMA_60187_CPYII_sec_Vps4p_Vps27p_Apl6p_Aps3p_Apm3p_Apl5p_Vam3p_complex)
   ATP [cytoplasm] + H2O [cytoplasm] + KLMA 60187 OG M1 M8 GNG G4 GOG G2 mature CPY G1 [vacuole] => H+ [cytoplasm] + ADP [cytoplasm] + phosphate [cytoplasm] + KLMA 60187 folding [vacuole]

12168. r_1631_2_fwd_complex_formation
   KLMA 60187 folding [vacuole] => r 1631 2 fwd complex [cytoplasm]

12169. r_1631_2_rvs_complex_formation
   KLMA 60187 folding [vacuole] => r 1631 2 rvs complex [cytoplasm]

12170. KLMA_60192_Post_translation_PSTA_sec_BIP_NEFS_complex
   22 ATP [cytoplasm] + 22 H2O [cytoplasm] + KLMA 60192 translocate 3 [cytoplasm] => 22 H+ [cytoplasm] + 22 ADP [cytoplasm] + 22 phosphate [cytoplasm] + KLMA_60192 [endoplasmic reticulum]

12171. KLMA_60192_Survaliancecplx formation of misfoled protein_Yos9p_Hrd1p_Hrd3p (KLMA_60192_ERADL_sec_Sbh1p_Sss1p_Ssh1p_Cdc48p_Ubx2p_Ufd1p_Npl4p_complex)
   8 Ubiquitin for Transfer [cytoplasm] + KLMA_60192_misf_G5 [endoplasmic reticulum] => 8 Ubiquitin [cytoplasm] + KLMA 60192 misf G6 [cytoplasm]

12172. KLMA 60192 mature LDSV Arf1p Sec3p Sec5p Sec6p Sec8p Sec10p Sec15p Exo70p Exo84p Sec4p Chc1p Clc1p (KLMA_60192_LDSV_sec_Arf1p_Sec3p_Sec5p_Sec6p_Sec8p_Sec10p_Sec15p_Exo70p_Exo84p_Sec4p_Chc1p_Clc1p_complex)
   H2O [cytoplasm] + GTP [cytoplasm] + KLMA 60192 mature[Golgi] [Golgi] => H+ [cytoplasm] + phosphate [cytoplasm] + GDP [cytoplasm] + KLMA_60192_folding [cell envelope]

12173. r_0177_6_complex_formation
   KLMA_60192_folding [cell envelope] => r 0177 6 complex [cytoplasm]

12174. KLMA_60198 Signal peptidase (KLMA_60198_co_translation_TC_sec_SPC_complex)
   H2O [cytoplasm] + KLMA 60198 translocate 3 [cytoplasm] => KLMA_60198 [endoplasmic reticulum] + KLMA_60198_sp [endoplasmic reticulum]

12175. KLMA_60198_export sp to cytosol (KLMA_60198_export_sp_to_c)
   KLMA_60198_sp [endoplasmic reticulum] => KLMA 60198 sp [cytoplasm]

12176. KLMA_60198_ERADM_sec_Sbh1p_Sss1p_Ssh1p_Cdc48p_Ubx2p_Ufd1p_Npl4p_complex
   8 Ubiquitin for Transfer [cytoplasm] + KLMA_60198_misf_G5 [endoplasmic reticulum] => 8 Ubiquitin [cytoplasm] + KLMA 60198 misf G6 [cytoplasm]

12177. KLMA 60198 mature GLER COPI formation Arf1p Gea1p Gea2p Rer1p Erd2p Cop1p Sec26p Sec27p Sec21p Ret2p Sec28p Ret3p (KLMA_60198_GLER_COPI_formation_sec_Arf1p_Gea1p_Gea2p_Rer1p_Erd2p_Cop1p_Sec26p_Sec27p_Sec21p_Ret2p_Sec28p_Ret3p_complex)
   2 H2O [cytoplasm] + 2 GTP [cytoplasm] + KLMA 60198 mature[Golgi] [Golgi] => 2 H+ [cytoplasm] + 2 phosphate [cytoplasm] + 2 GDP [cytoplasm] + KLMA 60198 mature COPI G1 [cytoplasm]

12178. KLMA 60198 mature GLER COPI uncoating and fission Rer1p Ret2p Cop1p Sec27p Sec21p Bet1p (KLMA_60198_GLER_COPI_uncoating_and_fission_sec_Rer1p_Ret2p_Cop1p_Sec27p_Sec21p_Bet1p_complex)
   KLMA 60198 mature COPI G1 [cytoplasm] => KLMA_60198_mature [endoplasmic reticulum]

12179. KLMA_60198_mature_GLER3_final demand (KLMA_60198_GLER3_Final_demand)
   KLMA_60198_mature [endoplasmic reticulum] => KLMA_60198_folding [endoplasmic reticulum membrane]

12180. r_0175_9_complex_formation
   KLMA_60198_folding [endoplasmic reticulum membrane] => r 0175 9 complex [cytoplasm]

12181. r_1223_4_complex_formation
   KLMA_60198_folding [endoplasmic reticulum membrane] => r 1223 4 complex [cytoplasm]

12182. r_1225_4_complex_formation
   KLMA_60198_folding [endoplasmic reticulum membrane] => r 1225 4 complex [cytoplasm]

12183. r_1227_4_complex_formation
   KLMA_60198_folding [endoplasmic reticulum membrane] => r 1227 4 complex [cytoplasm]

12184. r_1229_4_complex_formation
   KLMA_60198_folding [endoplasmic reticulum membrane] => r 1229 4 complex [cytoplasm]

12185. r_1231_4_complex_formation
   KLMA_60198_folding [endoplasmic reticulum membrane] => r 1231 4 complex [cytoplasm]

12186. r_1280_4_complex_formation
   KLMA_60198_folding [endoplasmic reticulum membrane] => r 1280 4 complex [cytoplasm]

12187. r_1287_4_complex_formation
   KLMA_60198_folding [endoplasmic reticulum membrane] => r 1287 4 complex [cytoplasm]

12188. r_1290_4_complex_formation
   KLMA_60198_folding [endoplasmic reticulum membrane] => r 1290 4 complex [cytoplasm]

12189. r_1300_3_complex_formation
   KLMA_60198_folding [endoplasmic reticulum membrane] => r 1300 3 complex [cytoplasm]

12190. r_1302_4_complex_formation
   KLMA_60198_folding [endoplasmic reticulum membrane] => r 1302 4 complex [cytoplasm]

12191. sec_SSH1C_complex_formation
   KLMA_60198_folding [endoplasmic reticulum membrane] + KLMA_50087_folding [endoplasmic reticulum] => sec_SSH1C_complex [endoplasmic reticulum membrane]

12192. sec_Sbh1p_Sss1p_Ssh1p_Cdc48p_Ubx2p_Ufd1p_Npl4p_complex_formation
   KLMA_60198_folding [endoplasmic reticulum membrane] + KLMA_50087_folding [endoplasmic reticulum] + KLMA_80337_folding [endoplasmic reticulum membrane] + KLMA_40601_folding [endoplasmic reticulum] + KLMA 60484 folding [cytoplasm] + KLMA 10112 folding [cytoplasm] + KLMA 10812 folding [cytoplasm] => sec_Sbh1p_Sss1p_Ssh1p_Cdc48p_Ubx2p_Ufd1p_Npl4p_complex [endoplasmic reticulum membrane]

12193. KLMA_60221_Post_translation_PSTA_sec_BIP_NEFS_complex
   14 ATP [cytoplasm] + 14 H2O [cytoplasm] + KLMA 60221 translocate 3 [cytoplasm] => 14 H+ [cytoplasm] + 14 ADP [cytoplasm] + 14 phosphate [cytoplasm] + KLMA_60221 [endoplasmic reticulum]

12194. KLMA_60221_Survaliancecplx formation of misfoled protein_Yos9p_Hrd1p_Hrd3p (KLMA_60221_ERADL_sec_Sbh1p_Sss1p_Ssh1p_Cdc48p_Ubx2p_Ufd1p_Npl4p_complex)
   8 Ubiquitin for Transfer [cytoplasm] + KLMA_60221_misf_G5 [endoplasmic reticulum] => 8 Ubiquitin [cytoplasm] + KLMA 60221 misf G6 [cytoplasm]